Transport, periplasmatic in Prevotella denticola DSM20614
Subsystem of AGORA2 Prevotella denticola DSM20614, a genome-scale metabolic model of Prevotella denticola DSM20614, version 2.01. It holds 182 reactions.
Reactions are grouped by the subsystem they have in other AGORA2 strains.

- meso-2,6-Diaminoheptanedioate [extracellular] <=> meso-2,6-Diaminoheptanedioate [periplasm]. meso-2,6-Diaminoheptanedioate diffusion extracellular to periplasm, no gene assigned.
- meso-2,6-Diaminoheptanedioate [periplasm] + H+ [periplasm] <=> meso-2,6-Diaminoheptanedioate [cytoplasm] + H+ [cytoplasm]. meso-2,6-Diaminoheptanedioate transport via proton symport, reversible, periplasmatic, no gene assigned.
- 2-Demethylmenaquinone 8 [extracellular] <=> 2-Demethylmenaquinone 8 [periplasm]. 2-Demethylmenaquinone 8 diffusion extracellular to periplasm, no gene assigned.
- 2-Demethylmenaquinone 8 [periplasm] + ATP [cytoplasm] + H2O [cytoplasm] => 2-Demethylmenaquinone 8 [cytoplasm] + ADP [cytoplasm] + H+ [cytoplasm] + phosphate [cytoplasm]. 2-Demethylmenaquinone 8 uptake via ABC transporter, periplasmatic, no gene assigned.
- 4-Aminobenzoate [extracellular] <=> 4-Aminobenzoate [periplasm]. 4-Aminobenzoate diffusion extracellular to periplasm, no gene assigned.
- 4-Aminobenzoate [periplasm] + H+ [periplasm] => 4-Aminobenzoate [cytoplasm] + H+ [cytoplasm]. 4-aminobenzoic acid transport via proton symport, periplasmatic, no gene assigned.
- Acetate [extracellular] <=> Acetate [periplasm]. acetate diffusion extracellular to periplasm, no gene assigned.
- Acetate [periplasm] <=> Acetate [cytoplasm]. acetate transporter, periplasmatic, no gene assigned.
- Adenosine [extracellular] <=> Adenosine [periplasm]. Adenosine diffusion extracellular to periplasm, no gene assigned.
- Adenosine [periplasm] + H+ [periplasm] <=> Adenosine [cytoplasm] + H+ [cytoplasm]. Adenosine Transport Cnt3, periplasmatic, no gene assigned.
- Adenosylcobalamin [extracellular] <=> Adenosylcobalamin [periplasm]. Adenosylcobalamin diffusion extracellular to periplasm, no gene assigned.
- Adenosylcobalamin [periplasm] + ATP [cytoplasm] + H2O [cytoplasm] => Adenosylcobalamin [cytoplasm] + ADP [cytoplasm] + H+ [cytoplasm] + phosphate [cytoplasm]. Adenosylcobalamin transport via ABC system, periplasmatic, no gene assigned.
- L-alanine [extracellular] <=> L-alanine [periplasm]. L-alanine diffusion extracellular to periplasm, no gene assigned.
- L-alanine [periplasm] + H+ [periplasm] <=> L-alanine [cytoplasm] + H+ [cytoplasm]. L-Alanine Reversible Transport via Proton Symport, periplasmatic, no gene assigned.
- L-arginine [extracellular] <=> L-arginine [periplasm]. L-arginine diffusion extracellular to periplasm, no gene assigned.
- L-arginine [periplasm] + H+ [periplasm] => L-arginine [cytoplasm] + H+ [cytoplasm]. L arginine transport in via proton symport, periplasmatic, no gene assigned.
- calcium(2+) [extracellular] <=> calcium(2+) [periplasm]. calcium(2+) diffusion extracellular to periplasm (EC 3.6.3.8), no gene assigned.
- calcium(2+) [periplasm] + H+ [cytoplasm] => calcium(2+) [cytoplasm] + H+ [periplasm]. Calcium transport via proton antiport, irreversible, periplasmatic, no gene assigned.
- Cob(I)alamin [extracellular] <=> Cob(I)alamin [periplasm]. Cob(I)alamin diffusion extracellular to periplasm, no gene assigned.
- ATP [cytoplasm] + Cob(I)alamin [periplasm] + H2O [cytoplasm] => ADP [cytoplasm] + Cob(I)alamin [cytoplasm] + H+ [cytoplasm] + phosphate [cytoplasm]. Cob(1)alamin transport via ABC system, periplasmatic (EC 3.6.3.33), no gene assigned.
- Cob(II)alamin [extracellular] <=> Cob(II)alamin [periplasm]. Cob(II)alamin diffusion extracellular to periplasm, no gene assigned.
- ATP [cytoplasm] + Cob(II)alamin [periplasm] + H2O [cytoplasm] => ADP [cytoplasm] + Cob(II)alamin [cytoplasm] + H+ [cytoplasm] + phosphate [cytoplasm]. Cob(II)alamin transport via ABC system, periplasmatic, no gene assigned.
- ATP [cytoplasm] + Cadmium [cytoplasm] + H2O [cytoplasm] => ADP [cytoplasm] + Cadmium [periplasm] + H+ [cytoplasm] + phosphate [cytoplasm]. cadmium transport out via ABC system, periplasmatic, no gene assigned.
- Cadmium [cytoplasm] + H+ [periplasm] + potassium [periplasm] <=> Cadmium [periplasm] + H+ [cytoplasm] + potassium [cytoplasm]. cadmium transport out via antiport, reversible, periplasmatic, no gene assigned.
- Cadmium [extracellular] <=> Cadmium [periplasm]. Cadmium diffusion extracellular to periplasm, no gene assigned.
- potassium [periplasm] <=> potassium [cytoplasm]. potassium transport via uniport reversible (facilitated diffusion), periplasmatic, no gene assigned.
- H+ [periplasm] + potassium [cytoplasm] => H+ [cytoplasm] + potassium [periplasm]. potassium proton antiporter irreversible, periplasmatic, no gene assigned.
- potassium [extracellular] <=> potassium [periplasm]. potassium diffusion extracellular to periplasm, no gene assigned.
- H+ [periplasm] + potassium [periplasm] + Zinc [cytoplasm] <=> H+ [cytoplasm] + potassium [cytoplasm] + Zinc [periplasm]. ZN2t4, periplasmatic, no gene assigned.
- Zinc [extracellular] <=> Zinc [periplasm]. Zinc diffusion extracellular to periplasm, no gene assigned.
- L-cysteinylglycine [extracellular] <=> L-cysteinylglycine [periplasm]. L-cysteinylglycine diffusion extracellular to periplasm, no gene assigned.
- L-cysteinylglycine [periplasm] + 2 H+ [periplasm] => L-cysteinylglycine [cytoplasm] + 2 H+ [cytoplasm]. Cys-Gly Transport in via Proton Symport, periplasmatic, no gene assigned.
- Chloride [extracellular] <=> Chloride [periplasm]. Chloride diffusion extracellular to periplasm, no gene assigned.
- Chloride [periplasm] <=> Chloride [cytoplasm]. Major Facilitator(MFS) TCDB:2.A.1.14.6, periplasmatic, no gene assigned.
- CO2 [extracellular] <=> CO2 [periplasm]. carbon dioxide diffusion extracellular to periplasm, no gene assigned.
- CO2 [periplasm] <=> CO2 [cytoplasm]. CO2 Transporter via Diffusion, periplasmatic, no gene assigned.
- Co2+ [extracellular] <=> Co2+ [periplasm]. Co2+ diffusion extracellular to periplasm, no gene assigned.
- ATP [cytoplasm] + Co2+ [periplasm] + H2O [cytoplasm] => ADP [cytoplasm] + Co2+ [cytoplasm] + H+ [cytoplasm] + phosphate [cytoplasm]. Cobalt transport via ABC system, periplasmatic, no gene assigned.
- chromate [cytoplasm] + H+ [periplasm] <=> chromate [periplasm] + H+ [cytoplasm]. chromate transport out via proton antiport, periplasmatic, no gene assigned.
- chromate [extracellular] <=> chromate [periplasm]. chromate diffusion extracellular to periplasm, no gene assigned.
- Cu2+ [extracellular] <=> Cu2+ [periplasm]. Cu2+ diffusion extracellular to periplasm, no gene assigned.
- ATP [cytoplasm] + Cu2+ [periplasm] + H2O [cytoplasm] => ADP [cytoplasm] + Cu2+ [cytoplasm] + H+ [cytoplasm] + phosphate [cytoplasm]. Copper transport via ABC system, periplasmatic, no gene assigned.
- ATP [cytoplasm] + Cu2+ [cytoplasm] + H2O [cytoplasm] => ADP [cytoplasm] + Cu2+ [periplasm] + H+ [cytoplasm] + phosphate [cytoplasm]. Copper export via ATPase, periplasmatic, no gene assigned.
- Cytidine [extracellular] <=> Cytidine [periplasm]. Cytidine diffusion extracellular to periplasm, no gene assigned.
- Cytidine [periplasm] + H+ [periplasm] <=> Cytidine [cytoplasm] + H+ [cytoplasm]. Cytidine Transport in via Proton Symport, Reversible, periplasmatic, no gene assigned.
- 2-deoxyadenosine [extracellular] <=> 2-deoxyadenosine [periplasm]. 2-deoxyadenosine diffusion extracellular to periplasm, no gene assigned.
- 2-deoxyadenosine [periplasm] + H+ [periplasm] <=> 2-deoxyadenosine [cytoplasm] + H+ [cytoplasm]. deoxyadenosine transport in via proton symport reversible, periplasmatic, no gene assigned.
- Deoxycytidine [extracellular] <=> Deoxycytidine [periplasm]. Deoxycytidine diffusion extracellular to periplasm, no gene assigned.
- Deoxycytidine [periplasm] + H+ [periplasm] <=> Deoxycytidine [cytoplasm] + H+ [cytoplasm]. deoxycytidine transport in via proton symport reversible, periplasmatic, no gene assigned.
- Dextrin [extracellular] <=> Dextrin [periplasm]. Dextrin diffusion extracellular to periplasm, no gene assigned.
- ATP [cytoplasm] + Dextrin [periplasm] + H2O [cytoplasm] => ADP [cytoplasm] + Dextrin [cytoplasm] + H+ [cytoplasm] + phosphate [cytoplasm]. Dextrin uptake via ABC transporter, periplasmatic, no gene assigned.
- Deoxyguanosine [extracellular] <=> Deoxyguanosine [periplasm]. Deoxyguanosine diffusion extracellular to periplasm, no gene assigned.
- Deoxyguanosine [periplasm] + H+ [periplasm] => Deoxyguanosine [cytoplasm] + H+ [cytoplasm]. deoxyguanosine transport in via proton symport, periplasmatic, no gene assigned.
- Deoxyinosine [extracellular] <=> Deoxyinosine [periplasm]. Deoxyinosine diffusion extracellular to periplasm, no gene assigned.
- Deoxyinosine [periplasm] + H+ [periplasm] => Deoxyinosine [cytoplasm] + H+ [cytoplasm]. deoxyinosine transport in via proton symport, periplasmatic, no gene assigned.
- Deoxyuridine [extracellular] <=> Deoxyuridine [periplasm]. Deoxyuridine diffusion extracellular to periplasm, no gene assigned.
- Deoxyuridine [periplasm] + H+ [periplasm] => Deoxyuridine [cytoplasm] + H+ [cytoplasm]. deoxyuridine transport in via proton symport, periplasmatic, no gene assigned.
- Fe2+ [extracellular] <=> Fe2+ [periplasm]. Fe2+ diffusion extracellular to periplasm, no gene assigned.
- ATP [cytoplasm] + Fe2+ [periplasm] + H2O [cytoplasm] => ADP [cytoplasm] + Fe2+ [cytoplasm] + H+ [cytoplasm] + phosphate [cytoplasm]. iron (II) transport via ABC system, periplasmatic, no gene assigned.
- Fe3+ [extracellular] <=> Fe3+ [periplasm]. Fe3+ diffusion extracellular to periplasm, no gene assigned.
- ATP [cytoplasm] + Fe3+ [periplasm] + H2O [cytoplasm] => ADP [cytoplasm] + Fe3+ [cytoplasm] + H+ [cytoplasm] + phosphate [cytoplasm]. iron (III) transport via ABC system, periplasmatic (EC 3.6.3.30), no gene assigned.
- Folate [extracellular] <=> Folate [periplasm]. Folate diffusion extracellular to periplasm, no gene assigned.
- ATP [cytoplasm] + Folate [periplasm] + H2O [cytoplasm] => ADP [cytoplasm] + Folate [cytoplasm] + H+ [cytoplasm] + phosphate [cytoplasm]. Folate transport via ECF transporter, periplasmatic, no gene assigned.
- Formate [extracellular] <=> Formate [periplasm]. Formate diffusion extracellular to periplasm, no gene assigned.
- Formate [periplasm] <=> Formate [cytoplasm]. formate transport via diffusion, periplasmatic, no gene assigned.
- D-Fructose [extracellular] <=> D-Fructose [periplasm]. D-Fructose diffusion extracellular to periplasm, no gene assigned.
- D-Fructose [periplasm] + H+ [periplasm] <=> D-Fructose [cytoplasm] + H+ [cytoplasm]. D-fructose transport in via proton symport reversible, periplasmatic, no gene assigned.
- Fumarate [extracellular] <=> Fumarate [periplasm]. Fumarate diffusion extracellular to periplasm, no gene assigned.
- Fumarate [periplasm] + H+ [periplasm] => Fumarate [cytoplasm] + H+ [cytoplasm]. fumarate irreversible transport via symport, periplasmatic, no gene assigned.
- D-glucose [extracellular] <=> D-glucose [periplasm]. D-glucose diffusion extracellular to periplasm, no gene assigned.
- ATP [cytoplasm] + D-glucose [periplasm] + H2O [cytoplasm] => ADP [cytoplasm] + D-glucose [cytoplasm] + H+ [cytoplasm] + phosphate [cytoplasm]. D-glucose transport via ABC system, periplasmatic (EC 3.6.3.17), no gene assigned.
- Glycerol [extracellular] <=> Glycerol [periplasm]. Glycerol diffusion extracellular to periplasm, no gene assigned.
- Glycerol [cytoplasm] <=> Glycerol [periplasm]. Glycerol Transport via Channel, periplasmatic, no gene assigned.
- glycogen, structure 2 (glycogenin-1,6-{7[1,4-Glc], 4[1,4-Glc]}) [extracellular] <=> glycogen, structure 2 (glycogenin-1,6-{7[1,4-Glc], 4[1,4-Glc]}) [periplasm]. glycogen, structure 2 (glycogenin-1,6-{7[1,4-Glc], 4[1,4-Glc]}) diffusion extracellular to periplasm, no gene assigned.
- glycogen, structure 4 (glycogenin-1,6-{2[1,4-Glc], [1,4-Glc]}) [extracellular] <=> glycogen, structure 4 (glycogenin-1,6-{2[1,4-Glc], [1,4-Glc]}) [periplasm]. glycogen, structure 4 (glycogenin-1,6-{2[1,4-Glc], [1,4-Glc]}) diffusion extracellular to periplasm, no gene assigned.
- glycogen, structure 5 (glycogenin-2[1,4-Glc]) [extracellular] <=> glycogen, structure 5 (glycogenin-2[1,4-Glc]) [periplasm]. glycogen, structure 5 (glycogenin-2[1,4-Glc]) diffusion extracellular to periplasm, no gene assigned.
- Guanosine [extracellular] <=> Guanosine [periplasm]. Guanosine diffusion extracellular to periplasm, no gene assigned.
- Guanosine [periplasm] + H+ [periplasm] <=> Guanosine [cytoplasm] + H+ [cytoplasm]. Guanosine Transport in via Proton Symport Reversible, periplasmatic, no gene assigned.
- Oxidized glutathione [extracellular] <=> Oxidized glutathione [periplasm]. Oxidized glutathione diffusion extracellular to periplasm, no gene assigned.
- Oxidized glutathione [periplasm] => Oxidized glutathione [cytoplasm]. oxidized glutathione irreversible uniport, periplasmatic, no gene assigned.
- Guanine [extracellular] <=> Guanine [periplasm]. Guanine diffusion extracellular to periplasm, no gene assigned.
- Guanine [periplasm] + H+ [periplasm] => Guanine [cytoplasm] + H+ [cytoplasm]. guanine transport in via proton symport, periplasmatic, no gene assigned.
- H2O [extracellular] <=> H2O [periplasm]. Water diffusion extracellular to periplasm, no gene assigned.
- H2O [periplasm] <=> H2O [cytoplasm]. H2O Transport via Diffusion, periplasmatic, no gene assigned.
- ATP [cytoplasm] + H2O [cytoplasm] + Hg2+ [cytoplasm] => ADP [cytoplasm] + H+ [cytoplasm] + Hg2+ [periplasm] + phosphate [cytoplasm]. Mercury (Hg+2) ABC transporter, periplasmatic, no gene assigned.
- Hg2+ [extracellular] <=> Hg2+ [periplasm]. Hg2+ diffusion extracellular to periplasm, no gene assigned.
- L-histidine [extracellular] <=> L-histidine [periplasm]. L-histidine diffusion extracellular to periplasm, no gene assigned.
- ATP [cytoplasm] + H2O [cytoplasm] + L-histidine [periplasm] => ADP [cytoplasm] + H+ [cytoplasm] + L-histidine [cytoplasm] + phosphate [cytoplasm]. L-histidine transport via ABC system, periplasmatic (EC 3.6.3.21), no gene assigned.
- Hypoxanthine [extracellular] <=> Hypoxanthine [periplasm]. Hypoxanthine diffusion extracellular to periplasm, no gene assigned.
- Hypoxanthine [periplasm] => Hypoxanthine [cytoplasm]. Hypoxanthine transport irreversible, periplasmatic, no gene assigned.
- H+ [extracellular] <=> H+ [periplasm]. proton diffusion extracellular to periplasm, no gene assigned.
- L-isoleucine [extracellular] <=> L-isoleucine [periplasm]. L-isoleucine diffusion extracellular to periplasm, no gene assigned.
- H+ [periplasm] + L-isoleucine [periplasm] <=> H+ [cytoplasm] + L-isoleucine [cytoplasm]. L-isoleucine reversible transport via proton symport, periplasmatic, no gene assigned.
- Inosine [extracellular] <=> Inosine [periplasm]. Inosine diffusion extracellular to periplasm, no gene assigned.
- H+ [periplasm] + Inosine [periplasm] <=> H+ [cytoplasm] + Inosine [cytoplasm]. Inosine Transport in via Proton Symport, Reversible, periplasmatic, no gene assigned.
- Chicory inulin [extracellular] <=> Chicory inulin [periplasm]. Chicory inulin, 30 monosaccharide units (29 fru, 1 glc) on average diffusion extracellular to periplasm, no gene assigned.
- ATP [cytoplasm] + H2O [cytoplasm] + Chicory inulin [periplasm] => ADP [cytoplasm] + H+ [cytoplasm] + Chicory inulin [cytoplasm] + phosphate [cytoplasm]. Inulin import through ABC transport system, periplasmatic, no gene assigned.
- Isobutyrate, 2-Methylpropanoate [extracellular] <=> Isobutyrate, 2-Methylpropanoate [periplasm]. Isobutyrate, 2-Methylpropanoate diffusion extracellular to periplasm, no gene assigned.
- H+ [periplasm] + Isobutyrate, 2-Methylpropanoate [periplasm] <=> H+ [cytoplasm] + Isobutyrate, 2-Methylpropanoate [cytoplasm]. Isobutyrate transport via proton symport, periplasmatic, no gene assigned.
- Isocaproate [extracellular] <=> Isocaproate [periplasm]. Isocaproate diffusion extracellular to periplasm, no gene assigned.
- H+ [periplasm] + Isocaproate [periplasm] <=> H+ [cytoplasm] + Isocaproate [cytoplasm]. Isocaproate transport via proton symport, periplasmatic, no gene assigned.
- Isovalerate, 3-Methylbutanoate [extracellular] <=> Isovalerate, 3-Methylbutanoate [periplasm]. Isovalerate, 3-Methylbutanoate diffusion extracellular to periplasm, no gene assigned.
- H+ [periplasm] + Isovalerate, 3-Methylbutanoate [periplasm] <=> H+ [cytoplasm] + Isovalerate, 3-Methylbutanoate [cytoplasm]. Isovalerate transport via proton symport, periplasmatic, no gene assigned.
- D-lactate [extracellular] <=> D-lactate [periplasm]. D-lactate diffusion extracellular to periplasm, no gene assigned.
- H+ [periplasm] + D-lactate [periplasm] <=> H+ [cytoplasm] + D-lactate [cytoplasm]. D-Lactate Transport via Proton Symport, periplasmatic, no gene assigned.
- Lactose [extracellular] <=> Lactose [periplasm]. Lactose diffusion extracellular to periplasm, no gene assigned.
- ATP [cytoplasm] + H2O [cytoplasm] + Lactose [periplasm] => ADP [cytoplasm] + H+ [cytoplasm] + Lactose [cytoplasm] + phosphate [cytoplasm]. lactose transport via ABC system (import), periplasmatic, no gene assigned.
- L-leucine [extracellular] <=> L-leucine [periplasm]. L-leucine diffusion extracellular to periplasm, no gene assigned.
- H+ [periplasm] + L-leucine [periplasm] <=> H+ [cytoplasm] + L-leucine [cytoplasm]. L-leucine reversible transport via proton symport, periplasmatic, no gene assigned.
- L-lysine [extracellular] <=> L-lysine [periplasm]. L-lysine diffusion extracellular to periplasm, no gene assigned.
- H+ [periplasm] + L-lysine [cytoplasm] <=> H+ [cytoplasm] + L-lysine [periplasm]. L-lysine transport out via proton antiport reversible, periplasmatic, no gene assigned.
- Maltose [extracellular] <=> Maltose [periplasm]. Maltose diffusion extracellular to periplasm, no gene assigned.
- ATP [cytoplasm] + H2O [cytoplasm] + Maltose [periplasm] => ADP [cytoplasm] + H+ [cytoplasm] + Maltose [cytoplasm] + phosphate [cytoplasm]. maltose transport via ABC system, periplasmatic (EC 3.6.3.19), no gene assigned.
- D-Mannose [extracellular] <=> D-Mannose [periplasm]. D-Mannose diffusion extracellular to periplasm, no gene assigned.
- ATP [cytoplasm] + H2O [cytoplasm] + D-Mannose [periplasm] => ADP [cytoplasm] + H+ [cytoplasm] + D-Mannose [cytoplasm] + phosphate [cytoplasm]. mannose transport via ABC transporter, periplasmatic, no gene assigned.
- L-methionine [extracellular] <=> L-methionine [periplasm]. L-methionine diffusion extracellular to periplasm, no gene assigned.
- H+ [periplasm] + L-methionine [periplasm] <=> H+ [cytoplasm] + L-methionine [cytoplasm]. L-methionine reversible transport via proton symport, periplasmatic, no gene assigned.
- magnesium [extracellular] <=> magnesium [periplasm]. magnesium diffusion extracellular to periplasm, no gene assigned.
- ATP [cytoplasm] + H2O [cytoplasm] + magnesium [periplasm] => ADP [cytoplasm] + H+ [cytoplasm] + magnesium [cytoplasm] + phosphate [cytoplasm]. magnesium transport via ABC system, periplasmatic, no gene assigned.
- Menaquinone 8 [cytoplasm] <=> Menaquinone 8 [periplasm]. Menaquinone Secretion/ Uptake (Menaquinone 8), periplasmatic, no gene assigned.
- Menaquinone 8 [extracellular] <=> Menaquinone 8 [periplasm]. Menaquinone 8 diffusion extracellular to periplasm, no gene assigned.
- Mn2+ [extracellular] <=> Mn2+ [periplasm]. Mn2+ diffusion extracellular to periplasm, no gene assigned.
- H+ [periplasm] + Mn2+ [periplasm] => H+ [cytoplasm] + Mn2+ [cytoplasm]. manganese transport in via proton symport, periplasmatic, no gene assigned.
- Sodium [extracellular] <=> Sodium [periplasm]. Sodium diffusion extracellular to periplasm, no gene assigned.
- H+ [cytoplasm] + Nicotinate [cytoplasm] <=> H+ [periplasm] + Nicotinate [periplasm]. Nicotinic acid transport by proton symport reversible, periplasmatic, no gene assigned.
- Nicotinate [extracellular] <=> Nicotinate [periplasm]. Nicotinate diffusion extracellular to periplasm, no gene assigned.
- H+ [periplasm] + Sodium [cytoplasm] <=> H+ [cytoplasm] + Sodium [periplasm]. Sodium Proton Antiporter (H:Na Is 1:1), periplasmatic, no gene assigned.
- Ammonium [periplasm] <=> Ammonium [cytoplasm]. Transport of Ammonium ion, periplasmatic, no gene assigned.
- Ammonium [extracellular] <=> Ammonium [periplasm]. Ammonium diffusion extracellular to periplasm, no gene assigned.
- O2 [extracellular] <=> O2 [periplasm]. O2 diffusion extracellular to periplasm, no gene assigned.
- O2 [periplasm] <=> O2 [cytoplasm]. O2 Transport (Diffusion), periplasmatic, no gene assigned.
- Lead [extracellular] <=> Lead [periplasm]. Lead diffusion extracellular to periplasm, no gene assigned.
- ATP [cytoplasm] + H2O [cytoplasm] + Lead [cytoplasm] => ADP [cytoplasm] + H+ [cytoplasm] + Lead [periplasm] + phosphate [cytoplasm]. Lead (Pb+2) ABC transporter, periplasmatic, no gene assigned.
- Protoheme [extracellular] <=> Protoheme [periplasm]. Protoheme diffusion extracellular to periplasm, no gene assigned.
- ATP [cytoplasm] + H2O [cytoplasm] + Protoheme [periplasm] => ADP [cytoplasm] + H+ [cytoplasm] + Protoheme [cytoplasm] + phosphate [cytoplasm]. Heme transport via ABC system, periplasmatic, no gene assigned.
- L-phenylalanine [extracellular] <=> L-phenylalanine [periplasm]. L-phenylalanine diffusion extracellular to periplasm, no gene assigned.
- H+ [periplasm] + L-phenylalanine [periplasm] <=> H+ [cytoplasm] + L-phenylalanine [cytoplasm]. L-phenylalanine reversible transport via proton symport, periplasmatic, no gene assigned.
- 3 Sodium [periplasm] + phosphate [periplasm] => 3 Sodium [cytoplasm] + phosphate [cytoplasm]. PIt7ir, periplasmatic, no gene assigned.
- phosphate [extracellular] <=> phosphate [periplasm]. hydrogenphosphate diffusion extracellular to periplasm, no gene assigned.
- (R)-Pantothenate [extracellular] <=> (R)-Pantothenate [periplasm]. (R)-Pantothenate diffusion extracellular to periplasm, no gene assigned.
- ATP [cytoplasm] + H2O [cytoplasm] + (R)-Pantothenate [periplasm] => ADP [cytoplasm] + H+ [cytoplasm] + phosphate [cytoplasm] + (R)-Pantothenate [cytoplasm]. Pantothenate transport via ECF transporter, periplasmatic, no gene assigned.
- L-proline [extracellular] <=> L-proline [periplasm]. L-proline diffusion extracellular to periplasm, no gene assigned.
- ATP [cytoplasm] + H2O [cytoplasm] + L-proline [periplasm] => ADP [cytoplasm] + H+ [cytoplasm] + phosphate [cytoplasm] + L-proline [cytoplasm]. L-proline transport via ABC system, periplasmatic, no gene assigned.
- Pyridoxamine [extracellular] <=> Pyridoxamine [periplasm]. Pyridoxamine diffusion extracellular to periplasm, no gene assigned.
- ATP [cytoplasm] + H2O [cytoplasm] + Pyridoxamine [periplasm] => ADP [cytoplasm] + H+ [cytoplasm] + phosphate [cytoplasm] + Pyridoxamine [cytoplasm]. Pyridoxamine transport via ECF transporter, periplasmatic, no gene assigned.
- Pyridoxine [extracellular] <=> Pyridoxine [periplasm]. Pyridoxine diffusion extracellular to periplasm, no gene assigned.
- ATP [cytoplasm] + H2O [cytoplasm] + Pyridoxine [periplasm] => ADP [cytoplasm] + H+ [cytoplasm] + phosphate [cytoplasm] + Pyridoxine [cytoplasm]. Pyridoxine transport via ECF transporter, periplasmatic, no gene assigned.
- Pyridoxal [extracellular] <=> Pyridoxal [periplasm]. Pyridoxal diffusion extracellular to periplasm, no gene assigned.
- ATP [cytoplasm] + H2O [cytoplasm] + Pyridoxal [periplasm] => ADP [cytoplasm] + H+ [cytoplasm] + phosphate [cytoplasm] + Pyridoxal [cytoplasm]. Pyridoxal transport via ECF transporter, periplasmatic, no gene assigned.
- ATP [cytoplasm] + H2O [cytoplasm] + Ubiquinone-8 [periplasm] => ADP [cytoplasm] + H+ [cytoplasm] + phosphate [cytoplasm] + Ubiquinone-8 [cytoplasm]. Ubiquinone-8 uptake via ABC transporter, periplasmatic, no gene assigned.
- Ubiquinone-8 [extracellular] <=> Ubiquinone-8 [periplasm]. Ubiquinone-8 diffusion extracellular to periplasm, no gene assigned.
- Raffinose [extracellular] <=> Raffinose [periplasm]. Raffinose diffusion extracellular to periplasm, no gene assigned.
- ATP [cytoplasm] + H2O [cytoplasm] + Raffinose [periplasm] => ADP [cytoplasm] + H+ [cytoplasm] + phosphate [cytoplasm] + Raffinose [cytoplasm]. raffinose transport via ABC system (import), periplasmatic, no gene assigned.
- Siroheme [extracellular] <=> Siroheme [periplasm]. Siroheme diffusion extracellular to periplasm, no gene assigned.
- ATP [cytoplasm] + H2O [cytoplasm] + Siroheme [periplasm] => ADP [cytoplasm] + H+ [cytoplasm] + phosphate [cytoplasm] + Siroheme [cytoplasm]. Siroheme transport via ABC system, periplasmatic, no gene assigned.
- sulfate [extracellular] <=> sulfate [periplasm]. sulfate diffusion extracellular to periplasm, no gene assigned.
- H+ [periplasm] + sulfate [periplasm] <=> H+ [cytoplasm] + sulfate [cytoplasm]. sulfate transport in via proton symport, periplasmatic, no gene assigned.
- Spermidine [extracellular] <=> Spermidine [periplasm]. Spermidine diffusion extracellular to periplasm, no gene assigned.
- ATP [cytoplasm] + H2O [cytoplasm] + Spermidine [periplasm] => ADP [cytoplasm] + H+ [cytoplasm] + phosphate [cytoplasm] + Spermidine [cytoplasm]. spermidine transport via ABC system, periplasmatic (EC 3.6.3.31), no gene assigned.
- starch, structure 1 (1,6-{7[1,4-Glc], 4[1,4-Glc]}) [extracellular] <=> starch, structure 1 (1,6-{7[1,4-Glc], 4[1,4-Glc]}) [periplasm]. starch, structure 1 (1,6-{7[1,4-Glc], 4[1,4-Glc]}) diffusion extracellular to periplasm, no gene assigned.
- starch, structure 2 (1,6-{2[1,4-Glc], [1,4-Glc]}) [extracellular] <=> starch, structure 2 (1,6-{2[1,4-Glc], [1,4-Glc]}) [periplasm]. starch, structure 2 (1,6-{2[1,4-Glc], [1,4-Glc]}) diffusion extracellular to periplasm, no gene assigned.
- Succinate [extracellular] <=> Succinate [periplasm]. Succinate diffusion extracellular to periplasm, no gene assigned.
- H+ [periplasm] + Succinate [periplasm] <=> H+ [cytoplasm] + Succinate [cytoplasm]. succinate transport via proton symport, periplasmatic, no gene assigned.
- Sucrose [extracellular] <=> Sucrose [periplasm]. Sucrose diffusion extracellular to periplasm, no gene assigned.
- H+ [periplasm] + Sucrose [periplasm] => H+ [cytoplasm] + Sucrose [cytoplasm]. sucrose transport in via proton symport, periplasmatic, no gene assigned.
- Thiamin [extracellular] <=> Thiamin [periplasm]. Thiamin diffusion extracellular to periplasm, no gene assigned.
- H+ [cytoplasm] + Thiamin [periplasm] <=> H+ [periplasm] + Thiamin [cytoplasm]. Thiamine Transport in via Proton Antiport, periplasmatic, no gene assigned.
- L-threonine [extracellular] <=> L-threonine [periplasm]. L-threonine diffusion extracellular to periplasm, no gene assigned.
- H+ [periplasm] + L-threonine [periplasm] <=> H+ [cytoplasm] + L-threonine [cytoplasm]. L-threonine reversible transport via proton symport, periplasmatic, no gene assigned.
- Thymidine [extracellular] <=> Thymidine [periplasm]. Thymidine diffusion extracellular to periplasm, no gene assigned.
- H+ [periplasm] + Thymidine [periplasm] <=> H+ [cytoplasm] + Thymidine [cytoplasm]. Thymidine Transport in via Proton Symport Reversible, periplasmatic, no gene assigned.
- L-tryptophan [extracellular] <=> L-tryptophan [periplasm]. L-tryptophan diffusion extracellular to periplasm, no gene assigned.
- H+ [periplasm] + L-tryptophan [periplasm] <=> H+ [cytoplasm] + L-tryptophan [cytoplasm]. L-tryptophan reversible transport via proton symport, periplasmatic, no gene assigned.
- thiosulfate(2-) [extracellular] <=> thiosulfate(2-) [periplasm]. thiosulfate(2-) diffusion extracellular to periplasm, no gene assigned.
- ATP [cytoplasm] + H2O [cytoplasm] + thiosulfate(2-) [periplasm] => ADP [cytoplasm] + H+ [cytoplasm] + phosphate [cytoplasm] + thiosulfate(2-) [cytoplasm]. thiosulfate transport via ABC system, periplasmatic (EC 3.6.3.25), no gene assigned.
- Tyr-194 of apo-glycogenin protein (primer for glycogen synthesis) [extracellular] <=> Tyr-194 of apo-glycogenin protein (primer for glycogen synthesis) [periplasm]. Tyr-194 of apo-glycogenin protein (primer for glycogen synthesis) diffusion extracellular to periplasm, no gene assigned.
- uracil [extracellular] <=> uracil [periplasm]. uracil diffusion extracellular to periplasm, no gene assigned.
- H+ [periplasm] + uracil [periplasm] => H+ [cytoplasm] + uracil [cytoplasm]. uracil transport in via proton symport, periplasmatic, no gene assigned.
- Uridine [extracellular] <=> Uridine [periplasm]. Uridine diffusion extracellular to periplasm, no gene assigned.
- H+ [periplasm] + Uridine [periplasm] <=> H+ [cytoplasm] + Uridine [cytoplasm]. Uridine Transport in via Proton Symport Reversible, periplasmatic, no gene assigned.
- L-valine [extracellular] <=> L-valine [periplasm]. L-valine diffusion extracellular to periplasm, no gene assigned.
- H+ [periplasm] + L-valine [periplasm] <=> H+ [cytoplasm] + L-valine [cytoplasm]. L-valine reversible transport via proton symport, periplasmatic, no gene assigned.